Butanoate metabolism - Cutibacterium acnes KPA171202
KEGG pathway pac00650
Organism: Cutibacterium acnes KPA171202 (Prokaryotes > Bacteria > Actinomycetota > Cutibacterium)
Projected from a reference pathway through KEGG orthologs, so not all of it need apply to this organism.
Class: Metabolism > Carbohydrate metabolism

Reactions
Succinate semialdehyde => Succinate. Succinate semialdehyde + NAD+ + H2O <=> Succinate + NADH + H+ (R00713, EC 1.2.1.16). Catalysed by succinate-semialdehyde dehydrogenase / glutarate-semialdehyde dehydrogenase: PPA0079.
Succinate semialdehyde => Succinate. Succinate semialdehyde + NADP+ + H2O <=> Succinate + NADPH + H+ (R00714, EC 1.2.1.16, 1.2.1.79). Catalysed by succinate-semialdehyde dehydrogenase / glutarate-semialdehyde dehydrogenase: PPA0079.
Succinate <=> Fumarate. Quinone + Succinate <=> Hydroquinone + Fumarate (R02164, EC 1.3.5.1). Catalysed by succinate dehydrogenase flavoprotein subunit: PPA0951, PPA1438; succinate dehydrogenase iron-sulfur subunit: PPA0952, PPA1437; succinate dehydrogenase cytochrome b subunit: PPA0950, PPA1439.
Pyruvate => (S)-2-Acetolactate. (S)-2-Acetolactate + CO2 <=> 2 Pyruvate (R00226, EC 2.2.1.6). Catalysed by acetolactate synthase I/III small subunit: PPA1373.
Pyruvate => Acetyl-CoA. 2 Reduced ferredoxin + Acetyl-CoA + CO2 + 2 H+ <=> 2 Oxidized ferredoxin + Pyruvate + CoA (R01196, EC 1.2.7.1, 1.2.7.11). Catalysed by 2-oxoglutarate/2-oxoacid ferredoxin oxidoreductase subunit alpha: PPA1904; 2-oxoglutarate/2-oxoacid ferredoxin oxidoreductase subunit beta: PPA1905; pyruvate-ferredoxin/flavodoxin oxidoreductase: PPA0162.
Succinyl-CoA <=> Succinate. Succinyl-CoA + Acetate <=> Acetyl-CoA + Succinate (R10343, EC 2.8.3.18). Catalysed by succinyl-CoA:acetate CoA-transferase: PPA2053.

Compounds on the reference map, across all species
Pyruvate; Acetyl-CoA; L-Glutamate; 2-Oxoglutarate; Succinate; Succinyl-CoA; Fumarate; Methanol; Butanoyl-CoA; Acetoacetate; Acetone; Succinate semialdehyde; Butanoic acid; Acetoacetyl-CoA; 4-Aminobutanoate; (S)-3-Hydroxy-3-methylglutaryl-CoA; (R)-Malate; Diacetyl; (R)-Acetoin; Crotonoyl-CoA; 4-Hydroxybutanoic acid; (R)-3-Hydroxybutanoate; (S)-3-Hydroxybutanoyl-CoA; Maleic acid; Butanal; (S)-Acetoin; Propan-2-ol; Vinylacetyl-CoA; Glutaconyl-1-CoA; Butanoylphosphate; 2-Hydroxyglutarate; (R,R)-Butane-2,3-diol; (S,S)-Butane-2,3-diol; 2-Hydroxyglutaryl-CoA; (R)-3-Hydroxybutanoyl-CoA; (R)-3-((R)-3-Hydroxybutanoyloxy)butanoate; (S)-2-Acetolactate; 1-Butanol; Poly-beta-hydroxybutyrate; 3-Butynoate; 3-Butyn-1-al; 3-Butyn-1-ol; 4-Hydroxybutyryl-CoA; Methyl acetate; meso-2,3-Butanediol; Propane; Butane

Related pathways
Glycolysis / Gluconeogenesis; Citrate cycle (TCA cycle); Alanine, aspartate and glutamate metabolism; Arginine and proline metabolism; Pyruvate metabolism; Vitamin B6 metabolism
